One subsystem of Published model iNJ661m, a genome-scale metabolic model of Mycobacterium tuberculosis H37Rv: 22 reactions and 23 genes.
The model file names no subsystems; reactions are grouped by the subsystem or pathway that their identifiers have in BiGG, VMH, KEGG or MetaCyc, so a group may be only a fragment of its pathway.

1. adenylosuccinate lyase, EC 4.3.2.2
   S-2-5-Amino-1-5-phospho-D-ribosyl-imidazole-4-carboxamidosuccinate <-> 5-Amino-1-5-Phospho-D-ribosyl-imidazole-4-carboxamide + Fumarate  (cytoplasm)
   Genes: purB or purB or purB or purB

2. phosphoribosylaminoimidazolecarboxamide formyltransferase, EC 2.1.2.3
   10-Formyltetrahydrofolate + 5-Amino-1-5-Phospho-D-ribosyl-imidazole-4-carboxamide <-> 5-Formamido-1-5-phospho-D-ribosyl-imidazole-4-carboxamide + 5-6-7-8-Tetrahydrofolate  (cytoplasm)
   Genes: purH

3. IMP cyclohydrolase, EC 2.1.2.3, 3.5.4.10
   H2O + IMP <-> 5-Formamido-1-5-phospho-D-ribosyl-imidazole-4-carboxamide  (cytoplasm)
   Genes: purH

4. phosphoribosylglycinamide formyltransferase, EC 2.1.2.2
   10-Formyltetrahydrofolate + N1-5-Phospho-D-ribosyl-glycinamide <-> N2-Formyl-N1-5-phospho-D-ribosyl-glycinamide + H + 5-6-7-8-Tetrahydrofolate  (cytoplasm)
   Genes: purN or purT

5. phosphoribosylformylglycinamidine synthase, EC 6.3.5.3
   ATP + N2-Formyl-N1-5-phospho-D-ribosyl-glycinamide + L-Glutamine + H2O -> ADP + 2-Formamido-N1-5-phospho-D-ribosyl-acetamidine + L-Glutamate + H + Phosphate  (cytoplasm)
   Genes: purQ and purL

6. phosphoribosylaminoimidazole synthase, EC 6.3.3.1
   ATP + 2-Formamido-N1-5-phospho-D-ribosyl-acetamidine -> ADP + 5-amino-1-5-phospho-D-ribosyl-imidazole + 2 H + Phosphate  (cytoplasm)
   Genes: purM

7. phosphoribosylaminoimidazole carboxylase, EC 6.3.4.18
   5-amino-1-5-phospho-D-ribosyl-imidazole + ATP + Bicarbonate -> 5-phosphoribosyl-5-carboxyaminoimidazole + ADP + H + Phosphate  (cytoplasm)

8. phosphoribosylaminoimidazole carboxylase mutase rxn, EC 5.4.99.18
   5-amino-1-5-phospho-D-ribosyl-imidazole-4-carboxylate <-> 5-phosphoribosyl-5-carboxyaminoimidazole  (cytoplasm)

9. adenylsuccinate lyase, EC 4.3.2.2
   N6-1-2-Dicarboxyethyl-AMP <-> AMP + Fumarate  (cytoplasm)
   Genes: purB or purB or purB or purB

10. adenylosuccinate synthase, EC 6.3.4.4
   L-Aspartate + GTP + IMP -> N6-1-2-Dicarboxyethyl-AMP + GDP + 2 H + Phosphate  (cytoplasm)
   Genes: purA

11. aspartate carbamoyltransferase, EC 2.1.3.2
   L-Aspartate + Carbamoyl-phosphate -> N-Carbamoyl-L-aspartate + H + Phosphate  (cytoplasm)
   Genes: pyrB

12. dihydroorotase, EC 3.5.2.3
   S-Dihydroorotate + H2O <-> N-Carbamoyl-L-aspartate + H  (cytoplasm)
   Genes: pyrC

13. CTP synthase glutamine, EC 6.3.4.2
   ATP + L-Glutamine + H2O + UTP -> ADP + CTP + L-Glutamate + 2 H + Phosphate  (cytoplasm)
   Genes: pyrG

14. dihydoorotic acid dehydrogenase quinone8
   S-Dihydroorotate + Ubiquinone-8 -> Orotate + Ubiquinol-8  (cytoplasm)
   Genes: pyrD

15. orotate phosphoribosyltransferase, EC 2.4.2.10
   Orotidine-5-phosphate + Diphosphate <-> Orotate + 5-Phospho-alpha-D-ribose-1-diphosphate  (cytoplasm)
   Genes: pyrE

16. glutamine phosphoribosyldiphosphate amidotransferase, EC 2.4.2.14
   L-Glutamine + H2O + 5-Phospho-alpha-D-ribose-1-diphosphate -> L-Glutamate + Diphosphate + 5-Phospho-beta-D-ribosylamine  (cytoplasm)
   Genes: hisH or purF

17. phosphoribosylglycinamide synthase, EC 6.3.4.13
   ATP + Glycine + 5-Phospho-beta-D-ribosylamine <-> ADP + N1-5-Phospho-D-ribosyl-glycinamide + H + Phosphate  (cytoplasm)
   Genes: purD

18. dihydroorotic acid menaquinone 8
   S-Dihydroorotate + Menaquinone-8 -> Menaquinol-8 + Orotate  (cytoplasm)
   Genes: pyrD

19. IMP dehydrogenase, EC 1.1.1.205
   H2O + IMP + Nicotinamide-adenine-dinucleotide -> H + Nicotinamide-adenine-dinucleotide-reduced + Xanthosine-5-phosphate  (cytoplasm)
   Genes: guaB1 and guaB3 and guaB2

20. GMP synthase, EC 6.3.5.2
   ATP + L-Glutamine + H2O + Xanthosine-5-phosphate -> AMP + L-Glutamate + GMP + 2 H + Diphosphate  (cytoplasm)
   Genes: guaA

21. orotidine 5 phosphate decarboxylase, EC 4.1.1.23
   H + Orotidine-5-phosphate -> CO2 + UMP  (cytoplasm)
   Genes: pyrF

22. yUMP synthetase
   alpha-D-Ribose-5-phosphate + Uracil <-> H2O + Pseudouridine-5-phosphate  (cytoplasm)
   Genes: truB and truA

Genes: purB, purA, purH, pyrB, pyrG, pyrD, pyrC, purN, purT, hisH, purF, guaA, guaB1, guaB3, guaB2, pyrF, pyrE, purD, purM, purQ, purL, truB, truA

Subsystem: Purine and Pyrimidine Biosynthesis